Sphingolipid metabolism in Homo sapiens (part 2 of 2)
Subsystem of ecModel_batch (SysBioChalmers/EnzymeConstrained_humanModels), a genome-scale metabolic model of Homo sapiens. It holds 317 reactions and 134 genes.

reaction | equation | compartment | EC | gene rule | PMID
(No1) | CMP-N-acetylneuraminate [Golgi apparatus] + GD1a [Golgi apparatus] + 0.00047081 prot_O15466 [extracellular] => CMP [Golgi apparatus] + GT1a [Golgi apparatus] + H+ [Golgi apparatus] | several | - | ST8SIA5 | -
(No2) | 0.00047081 prot_Q11206 [extracellular] + pmet_HMR_8188 [Golgi apparatus] => CMP [Golgi apparatus] + GD1a [Golgi apparatus] | several | - | ST3GAL4 | -
(No3) | 8.6806e-06 prot_Q16842 [extracellular] + pmet_HMR_8188 [Golgi apparatus] => CMP [Golgi apparatus] + GD1a [Golgi apparatus] | several | - | ST3GAL2 | -
(No1) | alpha-GalNAc-globoside [lysosome] + H+ [lysosome] + UDP [lysosome] + 1.7042e-05 prot_P17050 [extracellular] => globoside [lysosome] + UDP-N-acetyl-D-galactosamine [lysosome] | several | - | NAGA | -
(arm) | H2O + LacCer pool => pmet_HMR_0786 | lysosome | - | LCT or GLB1L or GLB1 or TMPPE | -
(No1) | 1.6276e-06 prot_P09848 [extracellular] + pmet_HMR_0786 [lysosome] => galactose [lysosome] + glucosylceramide pool [lysosome] | several | - | LCT | -
(No2) | 6.2704e-07 prot_Q6UWU2 [extracellular] + pmet_HMR_0786 [lysosome] => galactose [lysosome] + glucosylceramide pool [lysosome] | several | - | GLB1L | -
(No3) | 1.9069e-06 prot_P16278 [extracellular] + pmet_HMR_0786 [lysosome] => galactose [lysosome] + glucosylceramide pool [lysosome] | several | - | GLB1 | -
(No4) | 2.2011e-08 prot_Q6ZT21 [extracellular] + pmet_HMR_0786 [lysosome] => galactose [lysosome] + glucosylceramide pool [lysosome] | several | - | TMPPE | -
(No1) | D-galactosyl-N-acylsphingosine [Golgi apparatus] + PAPS [Golgi apparatus] + 0.0002572 prot_Q99999 [extracellular] => PAP [Golgi apparatus] + sulfatide galactocerebroside [Golgi apparatus] | several | - | GAL3ST1 | -
(No1) | H2O [lysosome] + sulfatide galactocerebroside [lysosome] + 1.6534e-05 prot_P15289 [extracellular] => D-galactosyl-N-acylsphingosine [lysosome] + H+ [lysosome] + sulfate [lysosome] | several | - | ARSA | -
(No1) | D-galactosyl-N-acylsphingosine [lysosome] + H2O [lysosome] + 0.00018275 prot_P54803 [extracellular] => ceramide pool [lysosome] + galactose [lysosome] | several | - | GALC | -
(No1) | ceramide pool [lysosome] + H+ [lysosome] + H2O [lysosome] + 3.0466e-05 prot_Q13510 [extracellular] => fatty acid-LD-TG1 pool [lysosome] + sphingosine [lysosome] | several | - | ASAH1 | -
N-Acylsphingosine Amidohydrolase (No1) | ceramide pool [lysosome] + H2O [lysosome] + 3.0466e-05 prot_Q13510 [extracellular] => sphingosine [lysosome] + R Total [lysosome] | several | - | ASAH1 | -
(No1) | digalactosylceramide [Golgi apparatus] + PAPS [Golgi apparatus] + 0.0002572 prot_Q99999 [extracellular] => digalactosylceramidesulfate [Golgi apparatus] + PAP [Golgi apparatus] | several | - | GAL3ST1 | -
(No1) | digalactosylceramide [lysosome] + H2O [lysosome] + 2.7778e-11 prot_P06280 [extracellular] => D-galactosyl-N-acylsphingosine [lysosome] + galactose [lysosome] | several | - | GLA | -
(No1) | H2O [endoplasmic reticulum] + sphinganine-1-phosphate [endoplasmic reticulum] + 2.8607e-07 prot_Q9BX95 [extracellular] => Pi [endoplasmic reticulum] + sphinganine [endoplasmic reticulum] | several | - | SGPP1 | -
(No1) | H2O [endoplasmic reticulum] + sphingosine-1-phosphate [endoplasmic reticulum] + 2.8607e-07 prot_Q9BX95 [extracellular] => Pi [endoplasmic reticulum] + sphingosine [endoplasmic reticulum] | several | - | SGPP1 | -
(No1) | H2O [endoplasmic reticulum] + sphingosine-1-phosphate [endoplasmic reticulum] + 4.6529e-06 prot_O95470 [extracellular] => ethanolamine-phosphate [endoplasmic reticulum] + H+ [endoplasmic reticulum] + palmitate [endoplasmic reticulum] | several | - | SGPL1 | -
(No1) | ceramide pool [endoplasmic reticulum] + UDP-glucose [endoplasmic reticulum] + 0.10322 prot_Q16739 [extracellular] => glucosylceramide pool [endoplasmic reticulum] + H+ [endoplasmic reticulum] + UDP [endoplasmic reticulum] | several | - | UGCG | -
(arm) | glucosylceramide pool + UDP-galactose => pmet_HMR_0765 | endoplasmic reticulum | - | GLT8D1 or B4GALT7 or PIGV or PIGB or POMGNT1 or B4GALT1 or UGGT2 or GALNTL5 or GALNT7 or B4GALT2 or A4GNT or B4GALT6 or PIGZ or GLT8D2 or B4GALT4 or GCNT7 or STT3A or UGGT1 or B4GALNT3 or PIGM or OGT or GBGT1 or B3GNT7 or B4GALT5 or B4GALT3 or B3GALT2 or B3GALNT2 or POGLUT1 or STT3B or B4GALNT2 or MGAT5B or B3GNT2 or B3GALT1 or FUT9 or POFUT3 or QTGAL or B3GNT4 or B3GNT5 or B3GNT8 or B3GNT3 or FUT7 or B4GALNT4 or B3GALT5 or B3GLCT or ENSG00000189366 or FUT4 or POFUT4 or B3GNT6 or GLT6D1 or MGAT4D or B3GNT9 or ALG1L2 | -
(No1) | pmet_HMR_0765 [endoplasmic reticulum] + 5.4616e-08 prot_Q68CQ7 [extracellular] => H+ [endoplasmic reticulum] + LacCer pool [endoplasmic reticulum] + UDP [endoplasmic reticulum] | several | - | GLT8D1 | -
(No2) | pmet_HMR_0765 [endoplasmic reticulum] + 5.4616e-08 prot_Q9UBV7 [extracellular] => H+ [endoplasmic reticulum] + LacCer pool [endoplasmic reticulum] + UDP [endoplasmic reticulum] | several | - | B4GALT7 | -
(No3) | pmet_HMR_0765 [endoplasmic reticulum] + 5.4616e-08 prot_Q9NUD9 [extracellular] => H+ [endoplasmic reticulum] + LacCer pool [endoplasmic reticulum] + UDP [endoplasmic reticulum] | several | - | PIGV | -
(No4) | pmet_HMR_0765 [endoplasmic reticulum] + 5.4616e-08 prot_Q92521 [extracellular] => H+ [endoplasmic reticulum] + LacCer pool [endoplasmic reticulum] + UDP [endoplasmic reticulum] | several | - | PIGB | -
(No5) | pmet_HMR_0765 [endoplasmic reticulum] + 5.4616e-08 prot_Q8WZA1 [extracellular] => H+ [endoplasmic reticulum] + LacCer pool [endoplasmic reticulum] + UDP [endoplasmic reticulum] | several | - | POMGNT1 | -
(No6) | 5.4616e-08 prot_P15291 [extracellular] + pmet_HMR_0765 [endoplasmic reticulum] => H+ [endoplasmic reticulum] + LacCer pool [endoplasmic reticulum] + UDP [endoplasmic reticulum] | several | - | B4GALT1 | -
(No7) | pmet_HMR_0765 [endoplasmic reticulum] + 5.4616e-08 prot_Q9NYU1 [extracellular] => H+ [endoplasmic reticulum] + LacCer pool [endoplasmic reticulum] + UDP [endoplasmic reticulum] | several | - | UGGT2 | -
(No8) | 5.4616e-08 prot_Q7Z4T8 [extracellular] + pmet_HMR_0765 [endoplasmic reticulum] => H+ [endoplasmic reticulum] + LacCer pool [endoplasmic reticulum] + UDP [endoplasmic reticulum] | several | - | GALNTL5 | -
(No9) | 5.4616e-08 prot_Q86SF2 [extracellular] + pmet_HMR_0765 [endoplasmic reticulum] => H+ [endoplasmic reticulum] + LacCer pool [endoplasmic reticulum] + UDP [endoplasmic reticulum] | several | - | GALNT7 | -
(No10) | 5.4616e-08 prot_O60909 [extracellular] + pmet_HMR_0765 [endoplasmic reticulum] => H+ [endoplasmic reticulum] + LacCer pool [endoplasmic reticulum] + UDP [endoplasmic reticulum] | several | - | B4GALT2 | -
(No11) | 5.4616e-08 prot_Q9UNA3 [extracellular] + pmet_HMR_0765 [endoplasmic reticulum] => H+ [endoplasmic reticulum] + LacCer pool [endoplasmic reticulum] + UDP [endoplasmic reticulum] | several | - | A4GNT | -
(No12) | pmet_HMR_0765 [endoplasmic reticulum] + 5.4616e-08 prot_Q9UBX8 [extracellular] => H+ [endoplasmic reticulum] + LacCer pool [endoplasmic reticulum] + UDP [endoplasmic reticulum] | several | - | B4GALT6 | -
(No13) | pmet_HMR_0765 [endoplasmic reticulum] + 5.4616e-08 prot_Q86VD9 [extracellular] => H+ [endoplasmic reticulum] + LacCer pool [endoplasmic reticulum] + UDP [endoplasmic reticulum] | several | - | PIGZ | -
(No14) | pmet_HMR_0765 [endoplasmic reticulum] + 5.4616e-08 prot_Q9H1C3 [extracellular] => H+ [endoplasmic reticulum] + LacCer pool [endoplasmic reticulum] + UDP [endoplasmic reticulum] | several | - | GLT8D2 | -
(No15) | pmet_HMR_0765 [endoplasmic reticulum] + 7.716e-05 prot_O60513 [extracellular] => H+ [endoplasmic reticulum] + LacCer pool [endoplasmic reticulum] + UDP [endoplasmic reticulum] | several | - | B4GALT4 | -
(No16) | pmet_HMR_0765 [endoplasmic reticulum] + 5.4616e-08 prot_Q6ZNI0 [extracellular] => H+ [endoplasmic reticulum] + LacCer pool [endoplasmic reticulum] + UDP [endoplasmic reticulum] | several | - | GCNT7 | -
(No17) | 0.024172 prot_P46977 [extracellular] + pmet_HMR_0765 [endoplasmic reticulum] => H+ [endoplasmic reticulum] + LacCer pool [endoplasmic reticulum] + UDP [endoplasmic reticulum] | several | - | STT3A | -
(No18) | pmet_HMR_0765 [endoplasmic reticulum] + 5.4616e-08 prot_Q9NYU2 [extracellular] => H+ [endoplasmic reticulum] + LacCer pool [endoplasmic reticulum] + UDP [endoplasmic reticulum] | several | - | UGGT1 | -
(No19) | pmet_HMR_0765 [endoplasmic reticulum] + 5.4616e-08 prot_Q6L9W6 [extracellular] => H+ [endoplasmic reticulum] + LacCer pool [endoplasmic reticulum] + UDP [endoplasmic reticulum] | several | - | B4GALNT3 | -
(No20) | pmet_HMR_0765 [endoplasmic reticulum] + 5.4616e-08 prot_Q9H3S5 [extracellular] => H+ [endoplasmic reticulum] + LacCer pool [endoplasmic reticulum] + UDP [endoplasmic reticulum] | several | - | PIGM | -
(No21) | pmet_HMR_0765 [endoplasmic reticulum] + 0.00011201 prot_O15294 [extracellular] => H+ [endoplasmic reticulum] + LacCer pool [endoplasmic reticulum] + UDP [endoplasmic reticulum] | several | - | OGT | -
(No22) | pmet_HMR_0765 [endoplasmic reticulum] + 5.4616e-08 prot_Q8N5D6 [extracellular] => H+ [endoplasmic reticulum] + LacCer pool [endoplasmic reticulum] + UDP [endoplasmic reticulum] | several | - | GBGT1 | -
(No23) | pmet_HMR_0765 [endoplasmic reticulum] + 5.4616e-08 prot_Q8NFL0 [extracellular] => H+ [endoplasmic reticulum] + LacCer pool [endoplasmic reticulum] + UDP [endoplasmic reticulum] | several | - | B3GNT7 | -
(No24) | 5.4616e-08 prot_O43286 [extracellular] + pmet_HMR_0765 [endoplasmic reticulum] => H+ [endoplasmic reticulum] + LacCer pool [endoplasmic reticulum] + UDP [endoplasmic reticulum] | several | - | B4GALT5 | -
(No25) | 5.4616e-08 prot_O60512 [extracellular] + pmet_HMR_0765 [endoplasmic reticulum] => H+ [endoplasmic reticulum] + LacCer pool [endoplasmic reticulum] + UDP [endoplasmic reticulum] | several | - | B4GALT3 | -
(No26) | pmet_HMR_0765 [endoplasmic reticulum] + 5.4616e-08 prot_O43825 [extracellular] => H+ [endoplasmic reticulum] + LacCer pool [endoplasmic reticulum] + UDP [endoplasmic reticulum] | several | - | B3GALT2 | -
(No27) | pmet_HMR_0765 [endoplasmic reticulum] + 5.4616e-08 prot_Q8NCR0 [extracellular] => H+ [endoplasmic reticulum] + LacCer pool [endoplasmic reticulum] + UDP [endoplasmic reticulum] | several | - | B3GALNT2 | -
(No28) | pmet_HMR_0765 [endoplasmic reticulum] + 0.0076523 prot_Q8NBL1 [extracellular] => H+ [endoplasmic reticulum] + LacCer pool [endoplasmic reticulum] + UDP [endoplasmic reticulum] | several | - | POGLUT1 | -
(No29) | 0.024172 prot_Q8TCJ2 [extracellular] + pmet_HMR_0765 [endoplasmic reticulum] => H+ [endoplasmic reticulum] + LacCer pool [endoplasmic reticulum] + UDP [endoplasmic reticulum] | several | - | STT3B | -
(No30) | pmet_HMR_0765 [endoplasmic reticulum] + 5.4616e-08 prot_Q8NHY0 [extracellular] => H+ [endoplasmic reticulum] + LacCer pool [endoplasmic reticulum] + UDP [endoplasmic reticulum] | several | - | B4GALNT2 | -
(No31) | pmet_HMR_0765 [endoplasmic reticulum] + 1.3774e-06 prot_Q3V5L5 [extracellular] => H+ [endoplasmic reticulum] + LacCer pool [endoplasmic reticulum] + UDP [endoplasmic reticulum] | several | - | MGAT5B | -
(No32) | pmet_HMR_0765 [endoplasmic reticulum] + 0.0015694 prot_Q9NY97 [extracellular] => H+ [endoplasmic reticulum] + LacCer pool [endoplasmic reticulum] + UDP [endoplasmic reticulum] | several | - | B3GNT2 | -
(No33) | pmet_HMR_0765 [endoplasmic reticulum] + 5.4616e-08 prot_Q9Y5Z6 [extracellular] => H+ [endoplasmic reticulum] + LacCer pool [endoplasmic reticulum] + UDP [endoplasmic reticulum] | several | - | B3GALT1 | -
(No34) | pmet_HMR_0765 [endoplasmic reticulum] + 5.4616e-08 prot_Q9Y231 [extracellular] => H+ [endoplasmic reticulum] + LacCer pool [endoplasmic reticulum] + UDP [endoplasmic reticulum] | several | - | FUT9 | -
(No35) | pmet_HMR_0765 [endoplasmic reticulum] + 5.4616e-08 prot_Q6P4F1 [extracellular] => H+ [endoplasmic reticulum] + LacCer pool [endoplasmic reticulum] + UDP [endoplasmic reticulum] | several | - | POFUT3 | -
(No36) | pmet_HMR_0765 [endoplasmic reticulum] + 5.4616e-08 prot_Q67FW5 [extracellular] => H+ [endoplasmic reticulum] + LacCer pool [endoplasmic reticulum] + UDP [endoplasmic reticulum] | several | - | QTGAL | -
(No37) | pmet_HMR_0765 [endoplasmic reticulum] + 0.0015694 prot_Q9C0J1 [extracellular] => H+ [endoplasmic reticulum] + LacCer pool [endoplasmic reticulum] + UDP [endoplasmic reticulum] | several | - | B3GNT4 | -
(No38) | pmet_HMR_0765 [endoplasmic reticulum] + 5.4616e-08 prot_Q9BYG0 [extracellular] => H+ [endoplasmic reticulum] + LacCer pool [endoplasmic reticulum] + UDP [endoplasmic reticulum] | several | - | B3GNT5 | -
(No39) | pmet_HMR_0765 [endoplasmic reticulum] + 5.4616e-08 prot_Q7Z7M8 [extracellular] => H+ [endoplasmic reticulum] + LacCer pool [endoplasmic reticulum] + UDP [endoplasmic reticulum] | several | - | B3GNT8 | -
(No40) | pmet_HMR_0765 [endoplasmic reticulum] + 0.0015694 prot_Q9Y2A9 [extracellular] => H+ [endoplasmic reticulum] + LacCer pool [endoplasmic reticulum] + UDP [endoplasmic reticulum] | several | - | B3GNT3 | -
(No41) | pmet_HMR_0765 [endoplasmic reticulum] + 5.4616e-08 prot_Q11130 [extracellular] => H+ [endoplasmic reticulum] + LacCer pool [endoplasmic reticulum] + UDP [endoplasmic reticulum] | several | - | FUT7 | -
(No42) | pmet_HMR_0765 [endoplasmic reticulum] + 5.4616e-08 prot_Q76KP1 [extracellular] => H+ [endoplasmic reticulum] + LacCer pool [endoplasmic reticulum] + UDP [endoplasmic reticulum] | several | - | B4GALNT4 | -
(No43) | pmet_HMR_0765 [endoplasmic reticulum] + 5.4616e-08 prot_Q9Y2C3 [extracellular] => H+ [endoplasmic reticulum] + LacCer pool [endoplasmic reticulum] + UDP [endoplasmic reticulum] | several | - | B3GALT5 | -
(No44) | pmet_HMR_0765 [endoplasmic reticulum] + 5.4616e-08 prot_Q6Y288 [extracellular] => H+ [endoplasmic reticulum] + LacCer pool [endoplasmic reticulum] + UDP [endoplasmic reticulum] | several | - | B3GLCT | -
(No45) | pmet_HMR_0765 [endoplasmic reticulum] + 5.4616e-08 prot_Q6GMV1 [extracellular] => H+ [endoplasmic reticulum] + LacCer pool [endoplasmic reticulum] + UDP [endoplasmic reticulum] | several | - | ENSG00000189366 | -
(No46) | pmet_HMR_0765 [endoplasmic reticulum] + 5.4616e-08 prot_P22083 [extracellular] => H+ [endoplasmic reticulum] + LacCer pool [endoplasmic reticulum] + UDP [endoplasmic reticulum] | several | - | FUT4 | -
(No47) | pmet_HMR_0765 [endoplasmic reticulum] + 5.4616e-08 prot_Q495W5 [extracellular] => H+ [endoplasmic reticulum] + LacCer pool [endoplasmic reticulum] + UDP [endoplasmic reticulum] | several | - | POFUT4 | -
(No48) | 3.9739 prot_Q6ZMB0 [extracellular] + pmet_HMR_0765 [endoplasmic reticulum] => H+ [endoplasmic reticulum] + LacCer pool [endoplasmic reticulum] + UDP [endoplasmic reticulum] | several | - | B3GNT6 | -
(No49) | pmet_HMR_0765 [endoplasmic reticulum] + 5.4616e-08 prot_Q7Z4J2 [extracellular] => H+ [endoplasmic reticulum] + LacCer pool [endoplasmic reticulum] + UDP [endoplasmic reticulum] | several | - | GLT6D1 | -
(No50) | pmet_HMR_0765 [endoplasmic reticulum] + 5.4616e-08 prot_A6NG13 [extracellular] => H+ [endoplasmic reticulum] + LacCer pool [endoplasmic reticulum] + UDP [endoplasmic reticulum] | several | - | MGAT4D | -
Beta-1, 4 N-Acetylgalactosaminyltransferase (No1) | UDP-N-acetyl-D-galactosamine [Golgi apparatus] + Galactosyl Glucosyl Ceramide [Golgi apparatus] + 3.0418e-08 prot_Q00973 [extracellular] => GA2 [Golgi apparatus] + H+ [Golgi apparatus] + UDP [Golgi apparatus] | several | - | B4GALNT1 | -
Alkaline Ceramidase 1 (Acer1) Or Alkaline Ceramidase 3 (Acer3) (arm) | ceramide pool + H2O => pmet_ACER11r | endoplasmic reticulum | - | ACER3 or ACER1 | -
Alkaline Ceramidase 1 (Acer1) Or Alkaline Ceramidase 3 (Acer3) (No1) | 1.6614e-07 prot_Q9NUN7 [extracellular] + pmet_ACER11r [endoplasmic reticulum] => sphingosine [endoplasmic reticulum] + R Total [endoplasmic reticulum] | several | - | ACER3 | -
Alkaline Ceramidase 1 (Acer1) Or Alkaline Ceramidase 3 (Acer3) (No2) | 3.0466e-05 prot_Q8TDN7 [extracellular] + pmet_ACER11r [endoplasmic reticulum] => sphingosine [endoplasmic reticulum] + R Total [endoplasmic reticulum] | several | - | ACER1 | -
Alkaline Ceramidase 2 (Acer2) Or Alkaline Ceramidase 3 (Acer3) (arm) | H2O + dihydroceramide pool => pmet_ACER22g | Golgi apparatus | - | ACER3 or ACER2 | -
Alkaline Ceramidase 2 (Acer2) Or Alkaline Ceramidase 3 (Acer3) (No1) | 1.6614e-07 prot_Q9NUN7 [extracellular] + pmet_ACER22g [Golgi apparatus] => R Total [Golgi apparatus] + sphinganine [Golgi apparatus] | several | - | ACER3 | -
Alkaline Ceramidase 2 (Acer2) Or Alkaline Ceramidase 3 (Acer3) (No2) | 3.0466e-05 prot_Q5QJU3 [extracellular] + pmet_ACER22g [Golgi apparatus] => R Total [Golgi apparatus] + sphinganine [Golgi apparatus] | several | - | ACER2 | -
Beta-Galactosidase, Lysosomal (arm) | H2O + Ganglioside Gm1 => pmet_BGAL1l | lysosome | - | CTSA or GALNS or GLB1 or GM2A or PSAP or NEU1 | -
Beta-Galactosidase, Lysosomal (No1) | 1.5632e-07 prot_P10619 [extracellular] + pmet_BGAL1l [lysosome] => galactose [lysosome] + N-Acetyl-Beta-D-Galactosaminyl-(1->4)-[Alpha-N-Acetylneuraminosyl-(2->3)]-Beta-D-Galactosyl-Beta-D-Glucosyl-(1<->1)-Ceramide Anion [lysosome] | several | - | CTSA | -
Hexosaminidase A, Lysosomal (arm) | H2O + N-Acetyl-Beta-D-Galactosaminyl-(1->4)-[Alpha-N-Acetylneuraminosyl-(2->3)]-Beta-D-Galactosyl-Beta-D-Glucosyl-(1<->1)-Ceramide Anion => pmet_HEXA1l | lysosome | - | HEXB or GM2A or HEXA | -
Hexosaminidase A, Lysosomal (No1) | 2.0032e-07 prot_P07686 [extracellular] + pmet_HEXA1l [lysosome] => GM3 [lysosome] + N-acetylgalactosamine [lysosome] | several | - | HEXB | -
Sialidase, Lysosomal (Neu1) (arm) | GM3 + H2O => pmet_NEU11l | lysosome | - | CTSA or GALNS or GLB1 or NEU1 | -
Sialidase, Lysosomal (Neu1) (No1) | 1.5632e-07 prot_P10619 [extracellular] + pmet_NEU11l [lysosome] => N-acetylneuraminate [lysosome] + Galactosyl Glucosyl Ceramide [lysosome] | several | - | CTSA | -
Sialidase, Lysosomal (Neu1) (No2) | 5.1824e-05 prot_P34059 [extracellular] + pmet_NEU11l [lysosome] => N-acetylneuraminate [lysosome] + Galactosyl Glucosyl Ceramide [lysosome] | several | - | GALNS | -
Sialidase, Lysosomal (Neu1) (No3) | 1.9069e-06 prot_P16278 [extracellular] + pmet_NEU11l [lysosome] => N-acetylneuraminate [lysosome] + Galactosyl Glucosyl Ceramide [lysosome] | several | - | GLB1 | -
Sialidase, Lysosomal (Neu1) (No4) | 1.2077e-05 prot_Q99519 [extracellular] + pmet_NEU11l [lysosome] => N-acetylneuraminate [lysosome] + Galactosyl Glucosyl Ceramide [lysosome] | several | - | NEU1 | -
Hexosaminidase A, Lysosomal (No2) | 2.0032e-07 prot_P17900 [extracellular] + pmet_HEXA1l [lysosome] => GM3 [lysosome] + N-acetylgalactosamine [lysosome] | several | - | GM2A | -
Hexosaminidase A, Lysosomal (No3) | 2.0032e-07 prot_P06865 [extracellular] + pmet_HEXA1l [lysosome] => GM3 [lysosome] + N-acetylgalactosamine [lysosome] | several | - | HEXA | -
Beta-Galactosidase, Lysosomal (No2) | 5.1824e-05 prot_P34059 [extracellular] + pmet_BGAL1l [lysosome] => galactose [lysosome] + N-Acetyl-Beta-D-Galactosaminyl-(1->4)-[Alpha-N-Acetylneuraminosyl-(2->3)]-Beta-D-Galactosyl-Beta-D-Glucosyl-(1<->1)-Ceramide Anion [lysosome] | several | - | GALNS | -
Beta-Galactosidase, Lysosomal (No3) | 1.9069e-06 prot_P16278 [extracellular] + pmet_BGAL1l [lysosome] => galactose [lysosome] + N-Acetyl-Beta-D-Galactosaminyl-(1->4)-[Alpha-N-Acetylneuraminosyl-(2->3)]-Beta-D-Galactosyl-Beta-D-Glucosyl-(1<->1)-Ceramide Anion [lysosome] | several | - | GLB1 | -
Beta-Galactosidase, Lysosomal (No4) | pmet_BGAL1l [lysosome] + 1.5632e-07 prot_P17900 [extracellular] => galactose [lysosome] + N-Acetyl-Beta-D-Galactosaminyl-(1->4)-[Alpha-N-Acetylneuraminosyl-(2->3)]-Beta-D-Galactosyl-Beta-D-Glucosyl-(1<->1)-Ceramide Anion [lysosome] | several | - | GM2A | -
Beta-Galactosidase, Lysosomal (No5) | pmet_BGAL1l [lysosome] + 1.5632e-07 prot_P07602 [extracellular] => galactose [lysosome] + N-Acetyl-Beta-D-Galactosaminyl-(1->4)-[Alpha-N-Acetylneuraminosyl-(2->3)]-Beta-D-Galactosyl-Beta-D-Glucosyl-(1<->1)-Ceramide Anion [lysosome] | several | - | PSAP | -
Beta-Galactosidase, Lysosomal (No6) | 1.2077e-05 prot_Q99519 [extracellular] + pmet_BGAL1l [lysosome] => galactose [lysosome] + N-Acetyl-Beta-D-Galactosaminyl-(1->4)-[Alpha-N-Acetylneuraminosyl-(2->3)]-Beta-D-Galactosyl-Beta-D-Glucosyl-(1<->1)-Ceramide Anion [lysosome] | several | - | NEU1 | -
Beta-Galactosidase, Lysosomal (arm) | H2O + GA1 => pmet_BGAL2l | lysosome | - | CTSA or GALNS or GLB1 or GM2A or PSAP or NEU1 | -
Beta-Galactosidase, Lysosomal (No1) | 1.5632e-07 prot_P10619 [extracellular] + pmet_BGAL2l [lysosome] => galactose [lysosome] + GA2 [lysosome] | several | - | CTSA | -
Hexosaminidase A;Lysosomal Or Hexosaminidase B;Lysosomal (arm) | H2O + GA2 => pmet_HEXAHBl | lysosome | - | HEXB or GM2A or HEXA | -
Hexosaminidase A;Lysosomal Or Hexosaminidase B;Lysosomal (No1) | 2.0032e-07 prot_P07686 [extracellular] + pmet_HEXAHBl [lysosome] => N-acetylgalactosamine [lysosome] + Galactosyl Glucosyl Ceramide [lysosome] | several | - | HEXB | -
Hexosaminidase A;Lysosomal Or Hexosaminidase B;Lysosomal (No2) | 2.0032e-07 prot_P17900 [extracellular] + pmet_HEXAHBl [lysosome] => N-acetylgalactosamine [lysosome] + Galactosyl Glucosyl Ceramide [lysosome] | several | - | GM2A | -
Hexosaminidase A;Lysosomal Or Hexosaminidase B;Lysosomal (No3) | 2.0032e-07 prot_P06865 [extracellular] + pmet_HEXAHBl [lysosome] => N-acetylgalactosamine [lysosome] + Galactosyl Glucosyl Ceramide [lysosome] | several | - | HEXA | -
Beta-Galactosidase, Lysosomal (No2) | 5.1824e-05 prot_P34059 [extracellular] + pmet_BGAL2l [lysosome] => galactose [lysosome] + GA2 [lysosome] | several | - | GALNS | -
Beta-Galactosidase, Lysosomal (No3) | 1.9069e-06 prot_P16278 [extracellular] + pmet_BGAL2l [lysosome] => galactose [lysosome] + GA2 [lysosome] | several | - | GLB1 | -
Beta-Galactosidase, Lysosomal (No4) | 1.5632e-07 prot_P17900 [extracellular] + pmet_BGAL2l [lysosome] => galactose [lysosome] + GA2 [lysosome] | several | - | GM2A | -
Beta-Galactosidase, Lysosomal (No5) | 1.5632e-07 prot_P07602 [extracellular] + pmet_BGAL2l [lysosome] => galactose [lysosome] + GA2 [lysosome] | several | - | PSAP | -
Beta-Galactosidase, Lysosomal (No6) | 1.2077e-05 prot_Q99519 [extracellular] + pmet_BGAL2l [lysosome] => galactose [lysosome] + GA2 [lysosome] | several | - | NEU1 | -
Beta-Galactosidase, Lysosomal (No1) | H2O [lysosome] + GD1b [lysosome] + 1.9069e-06 prot_P16278 [extracellular] => galactose [lysosome] + GD2 [lysosome] | several | - | GLB1 | -
Hexosaminidase A, Lysosomal (arm) | H2O + GD2 => pmet_HEXA2l | lysosome | - | HEXB or HEXA | -
Hexosaminidase A, Lysosomal (No1) | 2.0032e-07 prot_P07686 [extracellular] + pmet_HEXA2l [lysosome] => N-acetylgalactosamine [lysosome] + GD3 [lysosome] | several | - | HEXB | -
Hexosaminidase A, Lysosomal (No2) | 2.0032e-07 prot_P06865 [extracellular] + pmet_HEXA2l [lysosome] => N-acetylgalactosamine [lysosome] + GD3 [lysosome] | several | - | HEXA | -
Alpha-Galactosidase, Lysosomal (arm) | globotriaosylceramide + H2O => pmet_GLA2l | lysosome | - | GLA or PSAP | -
Alpha-Galactosidase, Lysosomal (No1) | 2.7778e-11 prot_P06280 [extracellular] + pmet_GLA2l [lysosome] => galactose [lysosome] + Galactosyl Glucosyl Ceramide [lysosome] | several | - | GLA | -
Alpha-Galactosidase, Lysosomal (No2) | 2.7778e-11 prot_P07602 [extracellular] + pmet_GLA2l [lysosome] => galactose [lysosome] + Galactosyl Glucosyl Ceramide [lysosome] | several | - | PSAP | -
Sialidase, Cytosol (Neu2) (No1) | GD1a [cytosol] + H2O [cytosol] + 1.2077e-05 prot_Q9Y3R4 [extracellular] => N-acetylneuraminate [cytosol] + Ganglioside Gm1 [cytosol] | several | - | NEU2 | -
Sialidase, Cytosol (Neu2) (No1) | H2O [cytosol] + Ganglioside Gm1 [cytosol] + 1.2077e-05 prot_Q9Y3R4 [extracellular] => GA1 [cytosol] + N-acetylneuraminate [cytosol] | several | - | NEU2 | -
Sialidase, Cytosol (Neu2) (No1) | GD1b [cytosol] + H2O [cytosol] + 1.2077e-05 prot_Q9Y3R4 [extracellular] => N-acetylneuraminate [cytosol] + Ganglioside Gm1 [cytosol] | several | - | NEU2 | -
Sialidase, Plasma Membrane (Neu3) (No1) | H2O + GD1a + 1.2077e-05 prot_Q9UQ49 => N-acetylneuraminate + Ganglioside Gm1 | extracellular | - | NEU3 | -
Sialidase, Plasma Membrane (Neu3) (No1) | GQ1b + H2O + 1.2077e-05 prot_Q9UQ49 => N-acetylneuraminate + GT1b | extracellular | - | NEU3 | -
Sialidase, Plasma Membrane (Neu3) (No1) | H2O + GT1b + 1.2077e-05 prot_Q9UQ49 => N-acetylneuraminate + GD1b | extracellular | - | NEU3 | -
Sialidase, Plasma Membrane (Neu3) (No1) | H2O + GD1b + 1.2077e-05 prot_Q9UQ49 => N-acetylneuraminate + Ganglioside Gm1 | extracellular | - | NEU3 | -
Sialidase, Plasma Membrane (Neu3) (No1) | H2O + GD2 + 1.2077e-05 prot_Q9UQ49 => N-acetylneuraminate + N-Acetyl-Beta-D-Galactosaminyl-(1->4)-[Alpha-N-Acetylneuraminosyl-(2->3)]-Beta-D-Galactosyl-Beta-D-Glucosyl-(1<->1)-Ceramide Anion | extracellular | - | NEU3 | -
Hexosaminidase A, Plasma Membrane (arm) | H2O + N-Acetyl-Beta-D-Galactosaminyl-(1->4)-[Alpha-N-Acetylneuraminosyl-(2->3)]-Beta-D-Galactosyl-Beta-D-Glucosyl-(1<->1)-Ceramide Anion => pmet_HEXA3e | extracellular | - | HEXB or GM2A or HEXA | -
Hexosaminidase A, Plasma Membrane (No1) | 2.0032e-07 prot_P07686 + pmet_HEXA3e => N-acetylgalactosamine + GM3 | extracellular | - | HEXB | -
Sialidase, Plasma Membrane (Neu3) (No1) | H2O + GM3 + 1.2077e-05 prot_Q9UQ49 => N-acetylneuraminate + Galactosyl Glucosyl Ceramide | extracellular | - | NEU3 | -
Beta-Galactosidase, Plasma Membrane (No1) | H2O + Galactosyl Glucosyl Ceramide + 1.9069e-06 prot_P16278 => galactose + glucosylceramide pool | extracellular | - | GLB1 | -
(arm) | galactose + glucosylceramide pool => pmet_HMR_0766 | extracellular | - | LCT or GLB1L or GLB1 | -
(No1) | 1.6276e-06 prot_P09848 + pmet_HMR_0766 => H2O + LacCer pool | extracellular | - | LCT | -
(No2) | 6.2704e-07 prot_Q6UWU2 + pmet_HMR_0766 => H2O + LacCer pool | extracellular | - | GLB1L | -
(No3) | 1.9069e-06 prot_P16278 + pmet_HMR_0766 => H2O + LacCer pool | extracellular | - | GLB1 | -
Beta-Glucosidase, Plasma Membrane (Gba2) (No1) | glucosylceramide pool + H2O + 7.9365e-06 prot_Q9HCG7 => glucose + ceramide pool | extracellular | - | GBA2 | -
Sphingomyelin Synthase 2 (No1) | PC-LD pool + ceramide pool + 0.00017921 prot_Q8NHU3 => 1,2-diacylglycerol-LD-TAG pool + SM pool | extracellular | - | SGMS2 | -
Alpha-N-Acetylneuraminate Alpha-2, 8-Sialyltransferase (No1) | GM3 + CMP-N-acetylneuraminate + 0.00047081 prot_Q92187 => CMP + H+ + GD3 | extracellular | - | ST8SIA4 | -
Sialidase, Plasma Membrane (Neu3) (No1) | H2O + GD3 + 1.2077e-05 prot_Q9UQ49 => N-acetylneuraminate + GM3 | extracellular | - | NEU3 | -
Hexosaminidase A, Plasma Membrane (No2) | 2.0032e-07 prot_P17900 + pmet_HEXA3e => N-acetylgalactosamine + GM3 | extracellular | - | GM2A | -
Hexosaminidase A, Plasma Membrane (No3) | 2.0032e-07 prot_P06865 + pmet_HEXA3e => N-acetylgalactosamine + GM3 | extracellular | - | HEXA | -
Sialidase, Plasma Membrane (Neu3) (No1) | H2O + GM1b + 1.2077e-05 prot_Q9UQ49 => N-acetylneuraminate + GA1 | extracellular | - | NEU3 | -
Sphingomyelin Synthase | ceramide pool + PC-LD pool => 1,2-diacylglycerol-LD-TAG pool + SM pool | nucleus | - | - | -
Neutral Sphingomyelinase (No1) | H2O [nucleus] + SM pool [nucleus] + 6.193e-07 prot_Q9NY59 [extracellular] => H+ [nucleus] + ceramide pool [nucleus] + phosphocholine [nucleus] | several | - | SMPD3 | -
(arm) | ceramide pool + PC-LD pool => pmet_HMR_0735 | Golgi apparatus | - | SGMS2 or SGMS1 | -
(No1) | pmet_HMR_0735 [Golgi apparatus] + 0.00017921 prot_Q8NHU3 [extracellular] => 1,2-diacylglycerol-LD-TAG pool [Golgi apparatus] + SM pool [Golgi apparatus] | several | - | SGMS2 | -
(No1) | H2O [Golgi apparatus] + SM pool [Golgi apparatus] + 6.193e-07 prot_Q9NY59 [extracellular] => ceramide pool [Golgi apparatus] + H+ [Golgi apparatus] + phosphocholine [Golgi apparatus] | several | - | SMPD3 | -
(No2) | pmet_HMR_0735 [Golgi apparatus] + 0.00017921 prot_Q86VZ5 [extracellular] => 1,2-diacylglycerol-LD-TAG pool [Golgi apparatus] + SM pool [Golgi apparatus] | several | - | SGMS1 | -
(No51) | pmet_HMR_0765 [endoplasmic reticulum] + 5.4616e-08 prot_Q6UX72 [extracellular] => H+ [endoplasmic reticulum] + LacCer pool [endoplasmic reticulum] + UDP [endoplasmic reticulum] | several | - | B3GNT9 | -
(No52) | pmet_HMR_0765 [endoplasmic reticulum] + 5.4616e-08 prot_C9J202 [extracellular] => H+ [endoplasmic reticulum] + LacCer pool [endoplasmic reticulum] + UDP [endoplasmic reticulum] | several | - | ALG1L2 | -